One subsystem of Lactobacillus johnsonii pf01 (Tjmoutinho/Lactobacillus), a genome-scale metabolic model of Lactobacillus johnsonii pf01: 7 reactions and 1 gene.
The model file names no subsystems; reactions are grouped by the subsystem or pathway that their identifiers have in BiGG, VMH, KEGG or MetaCyc, so a group may be only a fragment of its pathway.

1. L-Tyrosine:2-oxoglutarate aminotransferase, EC 2.6.1.1, 2.6.1.5, 2.6.1.57
   2-Oxoglutarate + L-Tyrosine <=> L-Glutamate + p-hydroxyphenylpyruvate  (cytosol)
   Genes: 1037411_._3_._peg_._946

2. rxn03397_c, EC 2.1.1.201
   S-Adenosyl-L-methionine + 2-Octaprenyl-6-methoxy-1,4-benzoquinone => S-Adenosyl-homocysteine + H+ + 2-Octaprenyl-3-methyl-6-methoxy-1,4-benzoquinone  (cytosol)

3. 2-Octaprenyl-3-methyl-6-methoxy-1,4-benzoquinone ,NADPH2:oxygen oxidoreductase, EC 1.14.13.-
   NADPH + O2 + H+ + 2-Octaprenyl-3-methyl-6-methoxy-1,4-benzoquinone => H2O + NADP + 2-Octaprenyl-3-methyl-5-hydroxy-6-methoxy-1,4-benzoquinone  (cytosol)

4. 3-demethylubiquinone-9 3-o-methyltransferase, EC 2.1.1.64
   S-Adenosyl-L-methionine + 2-Octaprenyl-3-methyl-5-hydroxy-6-methoxy-1,4-benzoquinone => S-Adenosyl-homocysteine + H+ + Ubiquinone-8  (cytosol)

5. all-trans-octaprenyl-diphosphate:4-hydroxybenzoate 3-octaprenyltransferase, EC 2.5.1.-, 2.5.1.39
   4-Hydroxybenzoate + Farnesylfarnesylgeraniol => PPi + H+ + 3-Octaprenyl-4-hydroxybenzoate  (cytosol)

6. 3-octaprenyl-4-hydroxybenzoate carboxy-lyase, EC 4.1.1.-
   H+ + 3-Octaprenyl-4-hydroxybenzoate => CO2 + 2-Octaprenylphenol  (cytosol)

7. S-adenosyl-L-methionine:3-(all-trans-octaprenyl)benzene-1,2-diol 2-O-methyltransferase, EC 2.1.1.222
   S-Adenosyl-L-methionine + 2-Octaprenyl-6-hydroxyphenol => S-Adenosyl-homocysteine + H+ + 2-Octaprenyl-6-methoxyphenol  (cytosol)

Subsystem: Ubiquinone and other terpenoid-quinone biosynthesis